Alcanivorax-pacificus (paromita98/RECONSTRUCTION-OF-GENOME-SCALE-METABOLIC-MODEL): sulfate activation for sulfonation
Organism: Isoalcanivorax pacificus
4 reactions and 3 genes.

1. ATP:sulfate adenylyltransferase (rxn00379_c0), EC 2.7.7.4
   ATP + Sulfate ⇌ PPi + APS  (cytosol)
   Genes: NZ_CP004387_1_2317683_2316370 and NZ_CP004387_1_2318721_2317810
   KEGG R00529; MetaNetX MNXR104240

2. ATP:adenylylsulfate 3'-phosphotransferase (rxn00361_c0), EC 2.7.1.25
   ATP + APS → H+ + ADP + 3-phosphoadenylylsulfate  (cytosol)
   Genes: NZ_CP004387_1_2334394_2333825
   KEGG R00509; MetaNetX MNXR95159

3. ATP:selenate adenylyltransferase (rxn03373_c0), EC 2.7.7.4
   ATP + Selenate → PPi + H+ + Adenylylselenate  (cytosol)
   Genes: NZ_CP004387_1_2317683_2316370 and NZ_CP004387_1_2318721_2317810
   KEGG R04929; MetaNetX MNXR109227

4. ATP:adenylylsulfate 3'-phosphotransferase (rxn03372_c0), EC 2.7.1.25
   ATP + Adenylylselenate → H+ + ADP + 3'-Phosphoadenylylselenate  (cytosol)
   Genes: NZ_CP004387_1_2334394_2333825
   KEGG R04928; MetaNetX MNXR109226